A KEGG organism pathway
Organism: Paenibacillus sp. S02 (Prokaryotes > Bacteria > Bacilli > Paenibacillus)
Derived from the reference map by orthology, which does not show that the pathway is active here.
Only part of this genome's gene assignments is listed here.

Reactions
  Catechol => 2-Hydroxymuconate semialdehyde. Catechol + Oxygen <=> 2-Hydroxymuconate semialdehyde (R00816, EC 1.13.11.2). Catalysed by catechol 2,3-dioxygenase: catE (KAI36_02774).
  Acetaldehyde => Acetyl-CoA. Acetaldehyde + CoA + NAD+ <=> Acetyl-CoA + NADH + H+ (R00228, EC 1.2.1.10). Catalysed by acetaldehyde dehydrogenase / alcohol dehydrogenase: adhE (KAI36_03226).
  4-Methylcatechol => 2-Hydroxy-5-methyl-cis,cis-muconic semialdehyde. 4-Methylcatechol + Oxygen <=> 2-Hydroxy-5-methyl-cis,cis-muconic semialdehyde (R05295, EC 1.13.11.2). Catalysed by catechol 2,3-dioxygenase: catE.
  2,3-Dihydroxytoluene => 2-Hydroxy-6-keto-2,4-heptadienoate. 2,3-Dihydroxytoluene + Oxygen <=> 2-Hydroxy-6-keto-2,4-heptadienoate (R04089, EC 1.13.11.2). Catalysed by catechol 2,3-dioxygenase: catE.
  Phenol => 4-Hydroxybenzoate. 4-Hydroxybenzoate <=> Phenol + CO2 (R01238, EC 4.1.1.61). Catalysed by flavin prenyltransferase: bsdB (KAI36_00395), ubiX (KAI36_03099); vanillate/4-hydroxybenzoate decarboxylase subunit D: bsdD (KAI36_00397).
  3-Vinylcatechol => 2-Hydroxy-6-oxoocta-2,4,7-trienoate. 3-Vinylcatechol + Oxygen <=> 2-Hydroxy-6-oxoocta-2,4,7-trienoate (R05404, EC 1.13.11.2). Catalysed by catechol 2,3-dioxygenase: catE.
  1-Hydroxymethylnaphthalene => 1-Naphthaldehyde. 1-Hydroxymethylnaphthalene + NAD+ <=> 1-Naphthaldehyde + NADH + H+ (R06917, EC 1.1.1.1). Catalysed by acetaldehyde dehydrogenase / alcohol dehydrogenase: adhE.
  (2-Naphthyl)methanol => 2-Naphthaldehyde. (2-Naphthyl)methanol + NAD+ <=> 2-Naphthaldehyde + NADH + H+ (R06927, EC 1.1.1.1). Catalysed by acetaldehyde dehydrogenase / alcohol dehydrogenase: adhE.

This pathway is Degradation of aromatic compounds - Paenibacillus sp. S02.
KEGG pathway pasz01220
Class: Pathway map
